# Cardiolipin Biosynthesis CL(8:0/i-13:0/16:0/a-25:0) (SMP0377909)

Organism: Homo sapiens
Category: Metabolite Pathway / Metabolic

## Description
Cardiolipin (CL) is an important component of the inner mitochondrial membrane where it constitutes about 20% of the total lipid composition. It is essential for the optimal function of numerous enzymes that are involved in mitochondrial energy metabolism (Wikipedia). Cardiolipin biosynthesis occurs mainly in the mitochondria, but there also exists an alternative synthesis route for CDP-diacylglycerol that takes place in the endoplasmic reticulum. This second route may supplement this pathway. All membrane-localized enzymes are coloured dark green in the image. First, dihydroxyacetone phosphate (or glycerone phosphate) from glycolysis is used by the cytosolic enzyme glycerol-3-phosphate dehydrogenase [NAD(+)] to synthesize sn-glycerol 3-phosphate. Second, the mitochondrial outer membrane enzyme glycerol-3-phosphate acyltransferase esterifies an acyl-group to the sn-1 position of sn-glycerol 3-phosphate to form 1-acyl-sn-glycerol 3-phosphate (lysophosphatidic acid or LPA). Third, the enzyme 1-acyl-sn-glycerol-3-phosphate acyltransferase converts LPA into phosphatidic acid (PA or 1,2-diacyl-sn-glycerol 3-phosphate) by esterifying an acyl-group to the sn-2 position of the glycerol backbone. PA is then transferred to the inner mitochondrial membrane to continue cardiolipin synthesis. Fourth, magnesium-dependent phosphatidate cytidylyltransferase catalyzes the conversion of PA into CDP-diacylglycerol. Fifth, CDP-diacylglycerol--glycerol-3-phosphate 3-phosphatidyltransferase synthesizes phosphatidylglycerophosphate (PGP). Sixth, phosphatidylglycerophosphatase and protein-tyrosine phosphatase dephosphorylates PGP to form phosphatidylglycerol (PG). Last, cardiolipin synthase catalyzes the synthesis of cardiolipin by transferring a phosphatidyl group from a second CDP-diacylglycerol to PG. It requires a divalent metal cation cofactor.

## Proteins
Glycerol-3-phosphate dehydrogenase [NAD(+)], cytoplasmic (GPD1, P21695); 1-Acyl-sn-glycerol-3-phosphate acyltransferase epsilon (AGPAT5, Q9NUQ2); Phosphatidate cytidylyltransferase 2 (CDS2, O95674); CDP-diacylglycerol--glycerol-3-phosphate 3-phosphatidyltransferase, mitochondrial (PGS1, Q32NB8); Phosphatidylglycerophosphatase and protein-tyrosine phosphatase 1 (PTPMT1, Q8WUK0); Cardiolipin synthase (CRLS1, Q9UJA2); Glycerol-3-phosphate acyltransferase

## Genes in the diagram
GPAM

## Metabolites
Coenzyme A; Cytidine monophosphate; Cytidine triphosphate; Dihydroxyacetone phosphate; Glycerol 3-phosphate; Hydrogen Ion; Isotridecanoyl-CoA; LysoPA(8:0/0:0); NAD; NADH; Octanoyl-CoA; PA(8:0/i-13:0); PG(16:0/16:0); Phosphate; Pyrophosphate; Water

## Reactions among these elements
1. Dihydroxyacetone phosphate + NADH => Glycerol 3-phosphate + NAD; enzyme: Glycerol-3-phosphate dehydrogenase [NAD(+)], cytoplasmic (GPD1)
2. Octanoyl-CoA + Glycerol 3-phosphate => Coenzyme A + LysoPA(8:0/0:0); enzyme: Glycerol-3-phosphate acyltransferase (GPAM)
3. LysoPA(8:0/0:0) + Isotridecanoyl-CoA => Coenzyme A + PA(8:0/i-13:0); enzyme: 1-Acyl-sn-glycerol-3-phosphate acyltransferase epsilon

## References
PMID 16678169, PMID 21173190, PMID 22409430, PMID 18238778, PMID 16460752, PMID 24549054, PMID 7772607, PMID 14702039, PMID 17974005